Pentose phosphate pathway in Archaeoglobus profundus (strain DSM 5631 / JCM 9629 / NBRC 100127 / Av18)
Subsystem of Path2Models BMID000000141440, a genome-scale metabolic model of Archaeoglobus profundus (strain DSM 5631 / JCM 9629 / NBRC 100127 / Av18). It holds 17 reactions and 23 genes.
The model assigns no subsystems; reactions are grouped by the KEGG pathway of their KEGG reaction, so a group may be only a fragment of its pathway. Arrows are two-way because the pipeline did not curate directions.

reaction | equation | compartment | EC | gene rule | PMID
D-fructose-1,6-bisphosphate D-glyceraldehyde-3-phosphate-lyase (glycerone-phosphate-forming) | D-fructofuranose 1,6-bisphosphate(4-) <-> D-glyceraldehyde 3-phosphate + glycerone phosphate | intracellular | 4.1.2.13 | ARCPR_RS04070 or ARCPR_RS04845 or fbp or MetaCyc_GJI1_835_MONOMER or MetaCyc_GJI1_1000_MONOMER | -
D-glyceraldehyde 3-phosphate:NADP+ oxidoreductase | H2O + NADP(+) + D-glyceraldehyde 3-phosphate <-> 2 H(+) + 3-phospho-D-glycerate + NADPH | intracellular | 1.2.1.9 | ARCPR_RS00390 or ARCPR_RS06690 | -
D-Fructose-1,6-bisphosphate 1-phosphohydrolase | H2O + D-fructofuranose 1,6-bisphosphate(4-) <-> beta-D-fructofuranose 6-phosphate(2-) + phosphate | intracellular | 3.1.3.11 | fbp | -
alpha-D-Glucose 6-phosphate ketol-isomerase | beta-D-fructofuranose 6-phosphate(2-) <-> alpha-D-glucose 6-phosphate(2-) | intracellular | 5.3.1.9 | ARCPR_RS06195 or MetaCyc_GJI1_1278_MONOMER | -
alpha-D-Glucose 6-phosphate ketol-isomerase | alpha-D-glucose 6-phosphate(2-) <-> beta-D-glucose 6-phosphate(2-) | intracellular | 5.1.3.15, 5.3.1.9 | ARCPR_RS06195 | -
D-arabino-hex-3-ulose-6-phosphate isomerase | beta-D-fructofuranose 6-phosphate(2-) <-> D-arabino-hex-3-ulose 6-phosphate(2-) | intracellular | 5.3.1.27 | hxlB or ARCPR_RS03485 or hxlA or MetaCyc_GJI1_711_MONOMER | -
D-arabino-hex-3-ulose-6-phosphate formaldehyde-lyase (D-ribulose-5-phosphate-forming) | D-ribulose 5-phosphate(2-) + formaldehyde <-> D-arabino-hex-3-ulose 6-phosphate(2-) | intracellular | 4.1.2.-, 4.1.2.43 | ARCPR_RS05275 or hxlA | -
ATP:D-fructose-6-phosphate 1-phosphotransferase | H(+) + D-fructofuranose 1,6-bisphosphate(4-) + ADP <-> ATP + beta-D-fructofuranose 6-phosphate(2-) | intracellular | 2.7.1.11 | fbp | -
ADP:D-fructose-6-phosphate 1-phosphotransferase | H(+) + AMP + D-fructofuranose 1,6-bisphosphate(4-) <-> ADP + beta-D-fructofuranose 6-phosphate(2-) | intracellular | 2.7.1.146 | fbp | -
R02750 | H(+) + 2-deoxy-D-ribofuranose 5-phosphate(2-) + ADP <-> ATP + Deoxyribose | intracellular | 2.7.1.15 | ARCPR_RS01335 or ARCPR_RS06605 | -
ATP:D-ribose-5-phosphate diphosphotransferase | H(+) + AMP + 5-phosphoribosyl diphosphate <-> ATP + D-ribose 5-phosphate | intracellular | 2.7.6.1 | ARCPR_RS03755 or MetaCyc_GJI1_772_MONOMER | -
ATP:D-ribose 5-phosphotransferase | H(+) + ADP + D-ribose 5-phosphate <-> ATP + beta-D-ribose | intracellular | 2.7.1.15 | ARCPR_RS01335 or ARCPR_RS06605 | -
D-ribose-5-phosphate aldose-ketose-isomerase | D-ribulose 5-phosphate(2-) <-> D-ribose 5-phosphate | intracellular | 5.3.1.20, 5.3.1.6 | rpiA or MetaCyc_GJI1_892_MONOMER | -
D-Ribose 1,5-phosphomutase | alpha-D-ribose 1-phosphate(2-) <-> D-ribose 5-phosphate | intracellular | 5.4.2.2, 5.4.2.7 | glmM | -
ATP:(R)-glycerate 2-phosphotransferase | H(+) + 2-phospho-D-glycerate + ADP <-> D-glycerate + ATP | intracellular | 2.7.1.165, 2.7.1.31 | ARCPR_RS01205 | -
glyceraldehyde ferredoxin oxidoreductase | H(+) + reduced ferredoxin + D-glycerate <-> oxidized ferredoxin + H2O + D-glyceraldehyde | intracellular | 1.2.7.5 | ARCPR_RS00390 or ARCPR_RS06690 | -
ATP:ribose-1,5-bisphosphate phosphotransferase | 5-phosphoribosyl diphosphate + ADP <-> ATP + alpha-D-ribose 1,5-bisphosphate | intracellular | 2.7.4.23 | MetaCyc_GJI1_1161_MONOMER | -

Genes: ARCPR_RS04070, ARCPR_RS04845, fbp, MetaCyc_GJI1_835_MONOMER, MetaCyc_GJI1_1000_MONOMER, ARCPR_RS06195, MetaCyc_GJI1_1278_MONOMER, ARCPR_RS01335, ARCPR_RS06605, ARCPR_RS03755, MetaCyc_GJI1_772_MONOMER, rpiA, MetaCyc_GJI1_892_MONOMER, glmM, ARCPR_RS00390, ARCPR_RS06690, ARCPR_RS01205, ARCPR_RS05275, hxlA, hxlB, ARCPR_RS03485, MetaCyc_GJI1_711_MONOMER, MetaCyc_GJI1_1161_MONOMER